One subsystem of AGORA2 Escherichia coli KTE194, a genome-scale metabolic model of Escherichia coli KTE194, version 2.01: 3 reactions and 2 genes.

- Coenzyme A + 3-Oxoadipyl-CoA → Acetyl-CoA + Succinyl-CoA in the cytosol. 3-oxoadipyl-CoA thiolase (EC 2.3.1.174), no gene assigned.
- cis-1,2-dihydroxycyclohexa-3,5-diene-1-carboxylate + Nicotinamide adenine dinucleotide → Catechol + Carbon dioxide + proton + Nicotinamide adenine dinucleotide - reduced in the cytosol. 1,2-dihydrodihydroxybenzoate dehydrogenase (EC 1.3.1.25), encoded by WP_000347657.1. MetaNetX MNXR989.
- Benzoylformate + proton ⇌ Benzaldehyde + Carbon dioxide in the cytosol. benzoylformate carboxy-lyase, encoded by A13Y_RS0124555.

Subsystem: Benzoate degradation